BovataMiyake (maureencarey/paradigm): Oxidative Phosphorylation
Organism: an organism or community that the file does not name
9 reactions and 15 genes.
The model file names no subsystems; reactions are grouped by the subsystem or pathway that their identifiers have in BiGG, VMH, KEGG or MetaCyc, so a group may be only a fragment of its pathway.

reaction | equation | compartment | EC | gene rule | PMID
Thioredoxin reductase (NADPH) | H+ + NADPH + Oxidized thioredoxin → NADP+ + Reduced thioredoxin | cytosol | 1.6.4.5, 1.8.1.9 | (BOVATA_025940-t37_1-p1 and BOVATA_027990-t37_1-p1) or (BOVATA_027990-t37_1-p1 and BOVATA_030490-t37_1-p1) or BOVATA_019740-t37_1-p1 or BOVATA_025940-t37_1-p1 or BOVATA_030490-t37_1-p1 | -
Glycerol-3-phosphate dehydrogenase (menaquinone-8) | Glycerol 3-phosphate + Menaquinone 8 → Dihydroxyacetone phosphate + Menaquinol 8 | cytosol | - | BOVATA_045650-t37_1-p1 | -
Succinate dehydrogenase (irreversible) | Ubiquinone-8 + Succinate → Fumarate + Ubiquinol-8 | cytosol | - | BOVATA_038180-t37_1-p1 | -
CYO1b | 2 Ferrocytochrome c C42H53FeN8O6S2 + 0.5 O2 → 2 Ferricytochrome c + H2O | cytosol | - | BOVATA_018050-t37_1-p1 | -
Glycerol-3-phosphate dehydrogenase (ubiquinone-8) | Glycerol 3-phosphate + Ubiquinone-8 → Dihydroxyacetone phosphate + Ubiquinol-8 | cytosol | - | BOVATA_045650-t37_1-p1 | -
NADH dehydrogenase (ubiquinone-8 ) | H+ + NADH + Ubiquinone-8 → NAD+ + Ubiquinol-8 | cytosol | - | BOVATA_039620-t37_1-p1 | -
Calcium transport via ABC system | ATP [cytosol] + Calcium [extracellular space] + H2O [cytosol] → ADP [cytosol] + Calcium [cytosol] + H+ [cytosol] + Phosphate [cytosol] | several | 3.6.3.8 | BOVATA_021670-t37_1-p1 | -
Glycerol-3-phosphate dehydrogenase (demethylmenaquinone-8) | 2-Demethylmenaquinone 8 + Glycerol 3-phosphate → 2-Demethylmenaquinol 8 + Dihydroxyacetone phosphate | cytosol | 1.1.99.5 | BOVATA_045650-t37_1-p1 | -
ATP synthase (four protons for one ATP) | ADP [cytosol] + 4 H+ [extracellular space] + Phosphate [cytosol] → ATP [cytosol] + H2O [cytosol] + 3 H+ [cytosol] | several | 3.6.3.14 | (BOVATA_002390-t37_1-p1 and BOVATA_006620-t37_1-p1 and BOVATA_033090-t37_1-p1) or (BOVATA_006620-t37_1-p1 and BOVATA_033090-t37_1-p1) or (BOVATA_009620-t37_1-p1 and BOVATA_011330-t37_1-p1) or (BOVATA_009620-t37_1-p1 and BOVATA_020350-t37_1-p1) or BOVATA_009620-t37_1-p1 | -

Genes: BOVATA_025940-t37_1-p1, BOVATA_027990-t37_1-p1, BOVATA_030490-t37_1-p1, BOVATA_019740-t37_1-p1, BOVATA_045650-t37_1-p1, BOVATA_038180-t37_1-p1, BOVATA_018050-t37_1-p1, BOVATA_039620-t37_1-p1, BOVATA_021670-t37_1-p1, BOVATA_002390-t37_1-p1, BOVATA_006620-t37_1-p1, BOVATA_033090-t37_1-p1, BOVATA_009620-t37_1-p1, BOVATA_011330-t37_1-p1, BOVATA_020350-t37_1-p1